# Galactose metabolism - Pseudomonas chlororaphis subsp. piscium
KEGG pathway pchp00052
Organism: Pseudomonas chlororaphis subsp. piscium (Prokaryotes > Bacteria > other Gammaproteobacteria > Pseudomonas)
Genes are placed on KEGG's reference pathway by orthology. The organism may not use every step.
Only part of this genome's gene assignments is listed here.
Class: Metabolism > Carbohydrate metabolism

[Reactions]
UDP-alpha-D-galactose <=> UDP-glucose. UDP-glucose <=> UDP-alpha-D-galactose (R00291, EC 5.1.3.2). Catalysed by UDP-glucose 4-epimerase: C4K32_5598.
alpha-D-Glucose <=> alpha-D-Glucose 6-phosphate. ATP + alpha-D-Glucose <=> ADP + alpha-D-Glucose 6-phosphate (R01786, EC 2.7.1.2). Catalysed by glucokinase: C4K32_4808.
D-Glucose 1-phosphate <=> UDP-glucose. UTP + D-Glucose 1-phosphate <=> Diphosphate + UDP-glucose (R00289, EC 2.7.7.9). Catalysed by UTP--glucose-1-phosphate uridylyltransferase: C4K32_3476.
D-Glucose 1-phosphate <=> alpha-D-Glucose 6-phosphate (R00959, EC 5.4.2.2). Catalysed by phosphoglucomutase: C4K32_3358; phosphomannomutase / phosphoglucomutase: C4K32_6133.
